adenosine deoxyribonucleotides de novo biosynthesis in Acutalibacter muris
Subsystem of KB18 (AGStecher/OMM12-Resource), a genome-scale metabolic model of Acutalibacter muris. It holds 12 reactions and 1 gene.

1. ATP:2'-deoxy-5-hydroxymethylcytidine-5'-diphosphate phosphotransferase, EC 2.7.4.6
   ATP + 2'-Deoxy-5-hydroxymethylcytidine-5'-diphosphate <-> ADP + 2'-Deoxy-5-hydroxymethylcytidine-5'-triphosphate  (cytosol)
   Genes: QQR31734_1

2. ATP:UDP phosphotransferase, EC 2.7.4.6
   ATP + UDP <-> ADP + UTP  (cytosol)
   Genes: QQR31734_1

3. ATP:GDP phosphotransferase, EC 2.7.4.6
   ATP + GDP <-> ADP + GTP  (cytosol)
   Genes: QQR31734_1

4. ATP:nucleoside-diphosphate phosphotransferase, EC 2.7.4.6
   ATP + NDP <-> ADP + NTP  (cytosol)
   Genes: QQR31734_1

5. ATP:CDP phosphotransferase, EC 2.7.4.6
   ATP + CDP <-> ADP + CTP  (cytosol)
   Genes: QQR31734_1

6. ATP:IDP phosphotransferase, EC 2.7.4.6
   ATP + IDP <-> ADP + ITP  (cytosol)
   Genes: QQR31734_1

7. ATP:dADP phosphotransferase, EC 2.7.4.6
   ATP + dADP <-> ADP + dATP  (cytosol)
   Genes: QQR31734_1

8. ATP:dGDP phosphotransferase, EC 2.7.4.6
   ATP + dGDP <-> ADP + dGTP  (cytosol)
   Genes: QQR31734_1

9. ATP:dTDP phosphotransferase, EC 2.7.4.6
   ATP + dTDP <-> ADP + TTP  (cytosol)
   Genes: QQR31734_1

10. ATP:dCDP phosphotransferase, EC 2.7.4.6
   ATP + dCDP <-> ADP + dCTP  (cytosol)
   Genes: QQR31734_1

11. ATP:dUDP phosphotransferase, EC 2.7.4.6
   ATP + dUDP <-> ADP + dUTP  (cytosol)
   Genes: QQR31734_1

12. ATP:dIDP phosphotransferase, EC 2.7.4.6
   ATP + dIDP <-> ADP + dITP  (cytosol)
   Genes: QQR31734_1